Glyoxylate Metabolism in Pseudomonas putida KT2440
Subsystem of KT2440-Final (SBRG/Pseudomonas_putida_GEMs), a genome-scale metabolic model of Pseudomonas putida KT2440. It holds 4 reactions and 4 genes.
The model file names no subsystems; reactions are grouped by the subsystem or pathway that their identifiers have in BiGG, VMH, KEGG or MetaCyc, so a group may be only a fragment of its pathway.

1. glyoxalate carboligase (GLXCL), EC 4.1.1.47
   2 Glyoxylate + H+ → 2-Hydroxy-3-oxopropanoate + CO2  (cytosol)
   Genes: gcl

2. glycerate kinase (GLYCK), EC 2.7.1.31
   ATP + (R)-Glycerate → 3-Phospho-D-glycerate + ADP + H+  (cytosol)
   Genes: garK

3. Glycolate dehydrogenase NAD (GLYCLTDx), EC 1.1.1.26, 1.1.1.29, 1.1.1.79
   Glyoxylate + H+ + Nicotinamide adenine dinucleotide - reduced → Glycolate + Nicotinamide adenine dinucleotide  (cytosol)
   Genes: hprA

4. Glycolate dehydrogenase NADP (GLYCLTDy), EC 1.1.1.26
   Glyoxylate + H+ + Nicotinamide adenine dinucleotide phosphate - reduced → Glycolate + Nicotinamide adenine dinucleotide phosphate  (cytosol)
   Genes: ttuD